Riboflavin metabolism in an organism or community that the file does not name
Subsystem of KG1 (YunliEricHsieh/IMIC), a genome-scale metabolic model of an organism or community that the file does not name. It holds 9 reactions and 5 genes.
The model file names no subsystems; reactions are grouped by the subsystem or pathway that their identifiers have in BiGG, VMH, KEGG or MetaCyc, so a group may be only a fragment of its pathway.

1. D-ribulose 5-phosphate formate-lyase (L-3,4-dihydroxybutan-2-one 4-phosphate-forming) (rxn05040_c0), EC 4.1.99.12
   D-Ribulose5-phosphate -> Formate + H+ + 3-4-dihydroxy-2-butanone4-phosphate  (cytosol)
   Genes: gene-HLX43_09115

2. 5-amino-6-(D-ribitylamino)uracil butanedionetransferase (rxn03080_c0), EC 2.5.1.78
   4--1-D-Ribitylamino-5-aminouracil + 3-4-dihydroxy-2-butanone4-phosphate -> 2 H2O + Phosphate + H+ + 6-7-Dimethyl-8--1-D-ribityllumazine  (cytosol)
   Genes: gene-HLX43_09120

3. 6,7-Dimethyl-8-(1-D-ribityl)lumazine:6,7-dimethyl-8-(1-D-ribityl)lumazine 2,3-butanediyltransferase (rxn00048_c0), EC 2.5.1.9
   H+ + 2 6-7-Dimethyl-8--1-D-ribityllumazine -> Riboflavin + 4--1-D-Ribitylamino-5-aminouracil  (cytosol)
   Genes: gene-HLX43_09110

4. ATP:riboflavin 5'-phosphotransferase (rxn00392_c0), EC 2.7.1.26
   ATP + Riboflavin <-> ADP + FMN + H+  (cytosol)
   Genes: gene-HLX43_06395

5. ATP:FMN adenylyltransferase (rxn00122_c0), EC 2.7.7.2
   ATP + FMN -> PPi + FAD  (cytosol)
   Genes: gene-HLX43_06395

6. GTP 7,8-8,9-dihydrolase (diphosphate-forming) (rxn00300_c0), EC 3.5.4.25
   3 H2O + GTP -> PPi + Formate + 3 H+ + 2,5-Diamino-6-(5'-phosphoribosylamino)-4-pyrimidineone  (cytosol)
   Genes: gene-HLX43_09115

7. 2,5-Diamino-6-hydroxy-4-(5-phosphoribosylamino)-pyrimidine 2-aminohydrolase (rxn02475_c0), EC 3.5.4.26
   H2O + H+ + 2,5-Diamino-6-(5'-phosphoribosylamino)-4-pyrimidineone -> NH3 + 5-Amino-6--5-phosphoribosylaminouracil  (cytosol)
   Genes: gene-HLX43_09105

8. 5-amino-6-(5-phosphoribitylamino)uracil:NADP+ 1'-oxidoreductase (rxn02474_c0), EC 1.1.1.193
   NADP + 5-Amino-6--5-phosphoribitylaminouracil <-> NADPH + H+ + 5-Amino-6--5-phosphoribosylaminouracil  (cytosol)
   Genes: gene-HLX43_09105

9. 2,5-diamino-6-ribitylamino-4(3H)-pyrimidinone 5'-phosphate deaminase (rxn10506_c0), EC 3.5.4.-
   H2O + H+ + 2,5-diamino-6-ribitylamino-4(3H)-pyrimidinone 5'-phosphate -> NH3 + 5-Amino-6--5-phosphoribitylaminouracil  (cytosol)
   Genes: gene-HLX43_09105

Genes: gene-HLX43_09115, gene-HLX43_06395, gene-HLX43_09120, gene-HLX43_09110, gene-HLX43_09105